L-tyrosine biosynthesis III in an organism or community that the file does not name
Subsystem of ER (cumbof/muODE), a genome-scale metabolic model of an organism or community that the file does not name. It holds 3 reactions and 3 genes.

1. Chorismate pyruvatemutase (rxn01256_c0), EC 5.4.99.5
   Chorismate => Prephenate  (cytosol)
   KEGG R01715; MetaNetX MNXR96708

2. L-arogenate:2-oxoglutarate aminotransferase (rxn01270_c0), EC 2.6.1.1, 2.6.1.57, 2.6.1.27
   Oxaloacetate + Pretyrosine <=> L-Aspartate + Prephenate  (cytosol)
   Genes: CP001107_1_2262 or CP001107_1_2662 or CP001107_1_481
   KEGG R01731; MetaNetX MNXR107146

3. L-arogenate:2-oxoglutarate aminotransferase (rxn05036_c0), EC 2.6.1.79
   2-Oxoglutarate + Pretyrosine <=> L-Glutamate + Prephenate  (cytosol)
   Genes: CP001107_1_2662
   KEGG R07276; MetaNetX MNXR110959